A KEGG organism pathway
Organism: Cryptococcus tetragattii (Eukaryotes > Fungi > Basidiomycetes > Tremellomycetes) (part 1 of 3)
Projected from a reference pathway through KEGG orthologs, so not all of it need apply to this organism.

## Reaction sequence 1
1) trans,trans-Farnesyl diphosphate <=> Presqualene diphosphate. 2 trans,trans-Farnesyl diphosphate <=> Diphosphate + Presqualene diphosphate (R00702, EC 2.5.1.21). Catalysed by farnesyl-diphosphate farnesyltransferase: I308_102253 (91989111).
2) Presqualene diphosphate <=> Squalene. Presqualene diphosphate + NADPH + H+ <=> Diphosphate + Squalene + NADP+ (R02872, EC 2.5.1.21). Catalysed by farnesyl-diphosphate farnesyltransferase: I308_102253.
3) Squalene <=> (S)-2,3-Epoxysqualene. Squalene + Oxygen + [Reduced NADPH---hemoprotein reductase] <=> (S)-2,3-Epoxysqualene + [Oxidized NADPH---hemoprotein reductase] + H2O (R02874, EC 1.14.14.17). Catalysed by squalene monooxygenase: I308_105381 (91992236).
4) (S)-2,3-Epoxysqualene <=> Lanosterol (R03199, EC 5.4.99.7). Catalysed by lanosterol synthase: I308_100436 (91987294).
5) Lanosterol <=> 4,4-Dimethyl-5alpha-cholesta-8,14,24-trien-3beta-ol. Lanosterol + 3 [Reduced NADPH---hemoprotein reductase] + 3 Oxygen <=> 4,4-Dimethyl-5alpha-cholesta-8,14,24-trien-3beta-ol + Formate + 3 [Oxidized NADPH---hemoprotein reductase] + 4 H2O (R05640, EC 1.14.14.154). Catalysed by sterol 14alpha-demethylase: I308_102971 (91989827).
6) 4,4-Dimethyl-5alpha-cholesta-8,14,24-trien-3beta-ol <=> 14-Demethyllanosterol. 14-Demethyllanosterol + NADP+ <=> 4,4-Dimethyl-5alpha-cholesta-8,14,24-trien-3beta-ol + NADPH + H+ (R05639, EC 1.3.1.70). Catalysed by Delta14-sterol reductase: I308_102862 (91989718).
7) 14-Demethyllanosterol <=> 4alpha-Methylzymosterol-4-carboxylate. 14-Demethyllanosterol + 6 Ferrocytochrome b5 + 3 Oxygen + 6 H+ <=> 4alpha-Methylzymosterol-4-carboxylate + 6 Ferricytochrome b5 + 4 H2O (R07509, EC 1.14.18.9). Catalysed by methylsterol monooxygenase: I308_101914 (91988772).
8) 4alpha-Methylzymosterol-4-carboxylate <=> 3-Keto-4-methylzymosterol. 4alpha-Methylzymosterol-4-carboxylate + NADP+ <=> 3-Keto-4-methylzymosterol + NADPH + H+ + CO2 (R07494, EC 1.1.1.170). Catalysed by sterol-4alpha-carboxylate 3-dehydrogenase (decarboxylating): I308_100816 (91987674).
9) 3-Keto-4-methylzymosterol <=> 4alpha-Methylzymosterol. 3-Keto-4-methylzymosterol + NADPH + H+ <=> 4alpha-Methylzymosterol + NADP+ (R07495, EC 1.1.1.270). Catalysed by 3-keto steroid reductase: I308_100489 (91987347).
10) 4alpha-Methylzymosterol <=> 4alpha-Carboxy-5alpha-cholesta-8,24-dien-3beta-ol. 4alpha-Methylzymosterol + 6 Ferrocytochrome b5 + 3 Oxygen + 6 H+ <=> 4alpha-Carboxy-5alpha-cholesta-8,24-dien-3beta-ol + 6 Ferricytochrome b5 + 4 H2O (R12403, EC 1.14.18.9). Catalysed by methylsterol monooxygenase: I308_101914.
11) 4alpha-Carboxy-5alpha-cholesta-8,24-dien-3beta-ol <=> Zymosterone. 4alpha-Carboxy-5alpha-cholesta-8,24-dien-3beta-ol + NADP+ <=> Zymosterone + NADPH + H+ + CO2 (R12404, EC 1.1.1.170). Catalysed by sterol-4alpha-carboxylate 3-dehydrogenase (decarboxylating): I308_100816.
12) Zymosterone <=> Zymosterol. Zymosterone + NADPH + H+ <=> Zymosterol + NADP+ (R12405, EC 1.1.1.270). Catalysed by 3-keto steroid reductase: I308_100489.
13) Zymosterol <=> Fecosterol. S-Adenosyl-L-methionine + Zymosterol <=> S-Adenosyl-L-homocysteine + Fecosterol (R04427, EC 2.1.1.41). Catalysed by sterol 24-C-methyltransferase: I308_101367 (91988225).
14) Fecosterol <=> Episterol (R07497). Catalysed by C-8 sterol isomerase: I308_100874 (91987732).
15) Episterol <=> 5-Dehydroepisterol. Episterol + 2 Ferrocytochrome b5 + Oxygen + 2 H+ <=> 5-Dehydroepisterol + 2 Ferricytochrome b5 + 2 H2O (R07491, EC 1.14.19.20). Catalysed by Delta7-sterol 5-desaturase: I308_101217 (91988075).
16) 5-Dehydroepisterol <=> Ergosta-5,7,22,24(28)-tetraen-3beta-ol. 5-Dehydroepisterol + NADPH + H+ + Oxygen <=> Ergosta-5,7,22,24(28)-tetraen-3beta-ol + NADP+ + 2 H2O (R07506, EC 1.14.19.41). Catalysed by sterol 22-desaturase: I308_103640 (91990496).
17) Ergosta-5,7,22,24(28)-tetraen-3beta-ol <=> Ergosterol. Ergosterol + NADP+ <=> Ergosta-5,7,22,24(28)-tetraen-3beta-ol + NADPH + H+ (R05641, EC 1.3.1.71). Catalysed by Delta24(24(1))-sterol reductase: I308_102131 (91988989).
18) Ergosterol => Vitamin D2. Ergosterol + hn <=> Vitamin D2 (R03677). Non-enzymatic.

## Reaction sequence 2
1) Pyruvate <=> (S)-2-Acetolactate. (S)-2-Acetolactate + CO2 <=> 2 Pyruvate (R00226, EC 2.2.1.6). Catalysed by acetolactate synthase I/II/III large subunit: I308_102720 (91989576); acetolactate synthase I/III small subunit: I308_106356 (91993211).
2) (S)-2-Acetolactate <=> 3-Hydroxy-3-methyl-2-oxobutanoic acid (R05071, EC 1.1.1.86). Catalysed by ketol-acid reductoisomerase: I308_103754 (91990610).
3) 3-Hydroxy-3-methyl-2-oxobutanoic acid <=> (R)-2,3-Dihydroxy-3-methylbutanoate. (R)-2,3-Dihydroxy-3-methylbutanoate + NADP+ <=> 3-Hydroxy-3-methyl-2-oxobutanoic acid + NADPH + H+ (R04440, EC 1.1.1.86). Catalysed by ketol-acid reductoisomerase: I308_103754.
* Alternative to steps 2-3: (S)-2-Acetolactate => (R)-2,3-Dihydroxy-3-methylbutanoate. (R)-2,3-Dihydroxy-3-methylbutanoate + NADP+ <=> (S)-2-Acetolactate + NADPH + H+ (R04439, EC 1.1.1.86). Catalysed by ketol-acid reductoisomerase: I308_103754.
4) (R)-2,3-Dihydroxy-3-methylbutanoate <=> 3-Methyl-2-oxobutanoic acid. (R)-2,3-Dihydroxy-3-methylbutanoate <=> 3-Methyl-2-oxobutanoic acid + H2O (R04441, EC 4.2.1.9). Catalysed by dihydroxy-acid dehydratase: I308_105830 (91992685).
5) 3-Methyl-2-oxobutanoic acid <=> L-Valine. L-Valine + 2-Oxoglutarate <=> 3-Methyl-2-oxobutanoic acid + L-Glutamate (R01214, EC 2.6.1.42). Catalysed by branched-chain amino acid aminotransferase: I308_106004 (91992859), I308_106410 (91993265).
6) New starting compound: 2-Oxobutanoate <=> (S)-2-Aceto-2-hydroxybutanoate. Pyruvate + 2-Oxobutanoate <=> (S)-2-Aceto-2-hydroxybutanoate + CO2 (R08648, EC 2.2.1.6). Catalysed by acetolactate synthase I/II/III large subunit: I308_102720; acetolactate synthase I/III small subunit: I308_106356.
7) (S)-2-Aceto-2-hydroxybutanoate <=> (R)-3-Hydroxy-3-methyl-2-oxopentanoate (R05069, EC 1.1.1.86). Catalysed by ketol-acid reductoisomerase: I308_103754.
8) (R)-3-Hydroxy-3-methyl-2-oxopentanoate <=> (R)-2,3-Dihydroxy-3-methylpentanoate. (R)-2,3-Dihydroxy-3-methylpentanoate + NADP+ <=> (R)-3-Hydroxy-3-methyl-2-oxopentanoate + NADPH + H+ (R05068, EC 1.1.1.86). Catalysed by ketol-acid reductoisomerase: I308_103754.
9) (R)-2,3-Dihydroxy-3-methylpentanoate <=> (S)-3-Methyl-2-oxopentanoic acid. (R)-2,3-Dihydroxy-3-methylpentanoate <=> (S)-3-Methyl-2-oxopentanoic acid + H2O (R05070, EC 4.2.1.9). Catalysed by dihydroxy-acid dehydratase: I308_105830.
10) (S)-3-Methyl-2-oxopentanoic acid <=> L-Isoleucine. L-Isoleucine + 2-Oxoglutarate <=> (S)-3-Methyl-2-oxopentanoic acid + L-Glutamate (R02199, EC 2.6.1.42). Catalysed by branched-chain amino acid aminotransferase: I308_106004, I308_106410.

## Reaction sequence 3 (genes listed for only part of it)
1) 5-Phospho-alpha-D-ribose 1-diphosphate <=> 1-(5-Phospho-D-ribosyl)-ATP. 1-(5-Phospho-D-ribosyl)-ATP + Diphosphate <=> ATP + 5-Phospho-alpha-D-ribose 1-diphosphate (R01071, EC 2.4.2.17). Catalysed by ATP phosphoribosyltransferase: I308_100336 (91987194).
2) 1-(5-Phospho-D-ribosyl)-ATP <=> Phosphoribosyl-AMP. 1-(5-Phospho-D-ribosyl)-ATP + H2O <=> Phosphoribosyl-AMP + Diphosphate (R04035, EC 3.6.1.31). Catalysed by phosphoribosyl-ATP pyrophosphohydrolase / phosphoribosyl-AMP cyclohydrolase / histidinol dehydrogenase: I308_105380 (91992235).
3) Phosphoribosyl-AMP <=> 5-(5-Phospho-D-ribosylaminoformimino)-1-(5-phosphoribosyl)-imidazole-4-carboxamide. Phosphoribosyl-AMP + H2O <=> 5-(5-Phospho-D-ribosylaminoformimino)-1-(5-phosphoribosyl)-imidazole-4-carboxamide (R04037, EC 3.5.4.19). Catalysed by phosphoribosyl-ATP pyrophosphohydrolase / phosphoribosyl-AMP cyclohydrolase / histidinol dehydrogenase: I308_105380.
4) 5-(5-Phospho-D-ribosylaminoformimino)-1-(5-phosphoribosyl)-imidazole-4-carboxamide <=> N-(5'-Phospho-D-1'-ribulosylformimino)-5-amino-1-(5''-phospho-D-ribosyl)-4-imidazolecarboxamide (R04640, EC 5.3.1.16). Catalysed by phosphoribosylformimino-5-aminoimidazole carboxamide ribotide isomerase: I308_102437 (91989294).
5) N-(5'-Phospho-D-1'-ribulosylformimino)-5-amino-1-(5''-phospho-D-ribosyl)-4-imidazolecarboxamide <=> D-erythro-1-(Imidazol-4-yl)glycerol 3-phosphate. N-(5'-Phospho-D-1'-ribulosylformimino)-5-amino-1-(5''-phospho-D-ribosyl)-4-imidazolecarboxamide + L-Glutamine <=> D-erythro-1-(Imidazol-4-yl)glycerol 3-phosphate + 1-(5'-Phosphoribosyl)-5-amino-4-imidazolecarboxamide + L-Glutamate (R04558, EC 4.3.2.10). Catalysed by imidazole glycerol-phosphate synthase: I308_100986 (91987844).
6) D-erythro-1-(Imidazol-4-yl)glycerol 3-phosphate <=> 3-(Imidazol-4-yl)-2-oxopropyl phosphate. Reaction R03457. No gene is listed for this step.
7) 3-(Imidazol-4-yl)-2-oxopropyl phosphate <=> L-Histidinol phosphate. L-Histidinol phosphate + 2-Oxoglutarate <=> 3-(Imidazol-4-yl)-2-oxopropyl phosphate + L-Glutamate (R03243, EC 2.6.1.9). Catalysed by histidinol-phosphate aminotransferase: I308_101360 (91988218).
8) L-Histidinol phosphate <=> L-Histidinol. L-Histidinol phosphate + H2O <=> L-Histidinol + Orthophosphate (R03013, EC 3.1.3.15). Catalysed by histidinol-phosphatase (PHP family): I308_102163 (91989021).
9) L-Histidinol <=> L-Histidinal. L-Histidinol + NAD+ <=> L-Histidinal + NADH + H+ (R03012, EC 1.1.1.23). Catalysed by phosphoribosyl-ATP pyrophosphohydrolase / phosphoribosyl-AMP cyclohydrolase / histidinol dehydrogenase: I308_105380.
10) L-Histidinal <=> L-Histidine. L-Histidinal + H2O + NAD+ <=> L-Histidine + NADH + H+ (R01163, EC 1.1.1.23). Catalysed by phosphoribosyl-ATP pyrophosphohydrolase / phosphoribosyl-AMP cyclohydrolase / histidinol dehydrogenase: I308_105380.

## Reaction sequence 4
1) Glycine <=> 5-Aminolevulinate. Succinyl-CoA + Glycine <=> 5-Aminolevulinate + CoA + CO2 (R00830, EC 2.3.1.37). Catalysed by 5-aminolevulinate synthase: I308_101488 (91988346).
2) 5-Aminolevulinate <=> Porphobilinogen. 2 5-Aminolevulinate <=> Porphobilinogen + 2 H2O (R00036, EC 4.2.1.24). Catalysed by porphobilinogen synthase: I308_102596 (91989453).
3) Porphobilinogen <=> Hydroxymethylbilane. 4 Porphobilinogen + H2O <=> Hydroxymethylbilane + 4 Ammonia (R00084, EC 2.5.1.61). Catalysed by hydroxymethylbilane synthase: I308_101899 (91988757).
4) Hydroxymethylbilane <=> Uroporphyrinogen III. Hydroxymethylbilane <=> Uroporphyrinogen III + H2O (R03165, EC 4.2.1.75). Catalysed by uroporphyrinogen-III synthase: I308_105251 (91992107).
5) Uroporphyrinogen III <=> Coproporphyrinogen III. Uroporphyrinogen III <=> Coproporphyrinogen III + 4 CO2 (R03197, EC 4.1.1.37). Catalysed by uroporphyrinogen decarboxylase: I308_106723 (91993576).
6) Coproporphyrinogen III <=> Protoporphyrinogen IX. Coproporphyrinogen III + Oxygen <=> Protoporphyrinogen IX + 2 CO2 + 2 H2O (R03220, EC 1.3.3.3). Catalysed by coproporphyrinogen III oxidase: I308_103430 (91990286).
7) Protoporphyrinogen IX <=> Protoporphyrin. Protoporphyrinogen IX + 3 Oxygen <=> Protoporphyrin + 3 Hydrogen peroxide (R03222, EC 1.3.3.4). Catalysed by protoporphyrinogen/coproporphyrinogen III oxidase: I308_104106 (91990962).
8) Protoporphyrin <=> Heme. Protoporphyrin + Fe2+ <=> Heme + 2 H+ (R00310, EC 4.98.1.1). Catalysed by protoporphyrin/coproporphyrin ferrochelatase: I308_103837 (91990693).

## Reaction sequence 5
1) Acetyl-CoA + Oxaloacetate <=> Citrate. Citrate + CoA <=> Acetyl-CoA + H2O + Oxaloacetate (R00351, EC 2.3.3.1). Catalysed by citrate synthase: I308_102951 (91989807).
2) Citrate <=> cis-Aconitate. Citrate <=> cis-Aconitate + H2O (R01325, EC 4.2.1.3). Catalysed by aconitate hydratase: I308_100444 (91987302), I308_104337 (91991193).
3) cis-Aconitate <=> Isocitrate. Isocitrate <=> cis-Aconitate + H2O (R01900, EC 4.2.1.3). Catalysed by aconitate hydratase: I308_100444, I308_104337.
4) Isocitrate <=> Glyoxylate. Isocitrate <=> Succinate + Glyoxylate (R00479, EC 4.1.3.1). Catalysed by isocitrate/methylisocitrate lyase: I308_105679 (91992534).
5) Acetyl-CoA + Glyoxylate <=> (S)-Malate. (S)-Malate + CoA <=> Acetyl-CoA + H2O + Glyoxylate (R00472, EC 2.3.3.9). Catalysed by malate synthase: I308_105991 (91992846).
6) (S)-Malate <=> Oxaloacetate. (S)-Malate + NAD+ <=> Oxaloacetate + NADH + H+ (R00342, EC 1.1.1.37). Catalysed by malate dehydrogenase: I308_104144 (91991000), I308_104178 (91991034).

## Reaction sequence 6
1) L-Aspartate <=> 4-Phospho-L-aspartate. ATP + L-Aspartate <=> ADP + 4-Phospho-L-aspartate (R00480, EC 2.7.2.4). Catalysed by aspartate kinase: I308_104740 (91991596).
2) 4-Phospho-L-aspartate <=> L-Aspartate 4-semialdehyde. L-Aspartate 4-semialdehyde + Orthophosphate + NADP+ <=> 4-Phospho-L-aspartate + NADPH + H+ (R02291, EC 1.2.1.11). Catalysed by aspartate-semialdehyde dehydrogenase: I308_102708 (91989564).
3) L-Aspartate 4-semialdehyde <=> L-Homoserine. L-Homoserine + NAD+ <=> L-Aspartate 4-semialdehyde + NADH + H+ (R01773, EC 1.1.1.3). Catalysed by homoserine dehydrogenase: I308_105555 (91992410). Alternatively: L-Homoserine + NADP+ <=> L-Aspartate 4-semialdehyde + NADPH + H+ (R01775, EC 1.1.1.3). Catalysed by homoserine dehydrogenase: I308_105555.
4) L-Homoserine <=> O-Phospho-L-homoserine. ATP + L-Homoserine <=> ADP + O-Phospho-L-homoserine (R01771, EC 2.7.1.39). Catalysed by homoserine kinase: I308_104937 (91991793).
5) O-Phospho-L-homoserine <=> L-Threonine. O-Phospho-L-homoserine + H2O <=> L-Threonine + Orthophosphate (R01466, EC 4.2.3.1). Catalysed by threonine synthase: I308_102404 (91989261).

## Reaction sequence 7 (genes listed for only part of it)
1) Chorismate <=> Anthranilate. Chorismate + Ammonia <=> Anthranilate + Pyruvate + H2O (R00985, EC 4.1.3.27). Catalysed by anthranilate synthase component I: I308_103674 (91990530); anthranilate synthase / indole-3-glycerol phosphate synthase / phosphoribosylanthranilate isomerase: I308_104590 (91991446). Alternatively: Chorismate + L-Glutamine <=> Anthranilate + Pyruvate + L-Glutamate (R00986, EC 4.1.3.27). Catalysed by anthranilate synthase component I: I308_103674; anthranilate synthase / indole-3-glycerol phosphate synthase / phosphoribosylanthranilate isomerase: I308_104590.
2) Anthranilate <=> N-(5-Phospho-D-ribosyl)anthranilate. Reaction R01073. No gene is listed for this step.
3) N-(5-Phospho-D-ribosyl)anthranilate <=> 1-(2-Carboxyphenylamino)-1-deoxy-D-ribulose 5-phosphate (R03509, EC 5.3.1.24). Catalysed by anthranilate synthase / indole-3-glycerol phosphate synthase / phosphoribosylanthranilate isomerase: I308_104590.
4) 1-(2-Carboxyphenylamino)-1-deoxy-D-ribulose 5-phosphate <=> Indoleglycerol phosphate. 1-(2-Carboxyphenylamino)-1-deoxy-D-ribulose 5-phosphate <=> Indoleglycerol phosphate + CO2 + H2O (R03508, EC 4.1.1.48). Catalysed by anthranilate synthase / indole-3-glycerol phosphate synthase / phosphoribosylanthranilate isomerase: I308_104590.
5) Indoleglycerol phosphate <=> L-Tryptophan. L-Serine + Indoleglycerol phosphate <=> L-Tryptophan + D-Glyceraldehyde 3-phosphate + H2O (R02722, EC 4.2.1.20). Catalysed by tryptophan synthase: I308_101086 (91987944).

## Reaction sequence 8
1) 3-Methyl-2-oxobutanoic acid + Acetyl-CoA <=> alpha-Isopropylmalate. alpha-Isopropylmalate + CoA <=> Acetyl-CoA + 3-Methyl-2-oxobutanoic acid + H2O (R01213, EC 2.3.3.13). Catalysed by 2-isopropylmalate synthase: I308_105829 (91992684).
2) alpha-Isopropylmalate <=> (2R,3S)-3-Isopropylmalate. alpha-Isopropylmalate <=> 2-Isopropylmaleate + H2O (R03968, EC 4.2.1.33). Catalysed by 3-isopropylmalate dehydratase: I308_102744 (91989600). Then: (2R,3S)-3-Isopropylmalate <=> 2-Isopropylmaleate + H2O (R04001, EC 4.2.1.33). Catalysed by 3-isopropylmalate dehydratase: I308_102744.
3) (2R,3S)-3-Isopropylmalate => 4-Methyl-2-oxopentanoate. (2R,3S)-3-Isopropylmalate + NAD+ <=> (2S)-2-Isopropyl-3-oxosuccinate + NADH + H+ (R04426, EC 1.1.1.85). Catalysed by 3-isopropylmalate dehydrogenase: I308_101285 (91988143). Then: 4-Methyl-2-oxopentanoate + CO2 <=> (2S)-2-Isopropyl-3-oxosuccinate (R01652). Non-enzymatic.

## Reaction sequence 9
1) Dimethylallyl diphosphate + Isopentenyl diphosphate <=> Geranyl diphosphate. Dimethylallyl diphosphate + Isopentenyl diphosphate <=> Diphosphate + Geranyl diphosphate (R01658, EC 2.5.1.1). Catalysed by farnesyl diphosphate synthase: I308_103070 (91989926); geranylgeranyl diphosphate synthase, type III: I308_104542 (91991398).
2) Geranyl diphosphate + Isopentenyl diphosphate <=> trans,trans-Farnesyl diphosphate. Geranyl diphosphate + Isopentenyl diphosphate <=> Diphosphate + trans,trans-Farnesyl diphosphate (R02003, EC 2.5.1.10). Catalysed by farnesyl diphosphate synthase: I308_103070; geranylgeranyl diphosphate synthase, type III: I308_104542.
3) trans,trans-Farnesyl diphosphate + Isopentenyl diphosphate <=> Geranylgeranyl diphosphate. trans,trans-Farnesyl diphosphate + Isopentenyl diphosphate <=> Diphosphate + Geranylgeranyl diphosphate (R02061, EC 2.5.1.29). Catalysed by geranylgeranyl diphosphate synthase, type III: I308_104542.

## Reaction sequence 10 (genes listed for only part of it)
1) D-Ribulose 1,5-bisphosphate <=> 2-Phosphoglycolate + 3-Phospho-D-glycerate. Reaction R03140. No gene is listed for this step.
2) 2-Phosphoglycolate <=> Glycolate. Reaction R01334. No gene is listed for this step.
3) Glycolate + Oxygen <=> Glyoxylate + Hydrogen peroxide (R00475, EC 1.1.3.15). Catalysed by (S)-2-hydroxy-acid oxidase: I308_100388 (91987246).
4) Hydrogen peroxide <=> Oxygen. 2 Hydrogen peroxide <=> Oxygen + 2 H2O (R00009, EC 1.11.1.6). Catalysed by catalase: I308_100050 (91986908), I308_100085 (91986943), I308_106630 (91993485).
5) From the product of step 3: Glyoxylate + L-Glutamate <=> 2-Oxoglutarate + Glycine. Glycine + 2-Oxoglutarate <=> Glyoxylate + L-Glutamate (R00372, EC 2.6.1.44). Catalysed by alanine-glyoxylate transaminase / serine-glyoxylate transaminase / serine-pyruvate transaminase: I308_100149 (91987007).
* Alternative to step 5: Glyoxylate => Glycine. L-Alanine + Glyoxylate <=> Pyruvate + Glycine (R00369, EC 2.6.1.44). Catalysed by alanine-glyoxylate transaminase / serine-glyoxylate transaminase / serine-pyruvate transaminase: I308_100149.
6) Glycine <=> L-Serine. 5,10-Methylenetetrahydrofolate + Glycine + H2O <=> Tetrahydrofolate + L-Serine (R00945, EC 2.1.2.1). Catalysed by glycine hydroxymethyltransferase: I308_100821 (91987679).
7) L-Serine + Glyoxylate <=> Hydroxypyruvate + Glycine (R00588, EC 2.6.1.45). Catalysed by alanine-glyoxylate transaminase / serine-glyoxylate transaminase / serine-pyruvate transaminase: I308_100149.
8) Hydroxypyruvate <=> D-Glycerate. D-Glycerate + NAD+ <=> Hydroxypyruvate + NADH + H+ (R01388, EC 1.1.1.81). Catalysed by glyoxylate/hydroxypyruvate reductase: I308_101954 (91988812). Alternatively: D-Glycerate + NADP+ <=> Hydroxypyruvate + NADPH + H+ (R01392, EC 1.1.1.79, 1.1.1.81). Catalysed by glyoxylate/hydroxypyruvate reductase: I308_101954.
9) D-Glycerate <=> 3-Phospho-D-glycerate. ATP + D-Glycerate <=> ADP + 3-Phospho-D-glycerate (R01514, EC 2.7.1.31). Catalysed by D-glycerate 3-kinase: I308_104554 (91991410).
10) From the product of step 7: Glycine <=> Ammonia. Glycine + Tetrahydrofolate + NAD+ <=> 5,10-Methylenetetrahydrofolate + Ammonia + CO2 + NADH + H+ (R01221, EC 1.4.1.27). Catalysed by glycine cleavage system P protein (glycine dehydrogenase): I308_101774 (91988632); dihydrolipoyl dehydrogenase: I308_105407 (91992262); glycine cleavage system T protein (aminomethyltransferase): I308_102119 (91988977); glycine cleavage system H protein: I308_106466 (91993321).

## Reaction sequence 11 (genes listed for only part of it)
1) Acetyl-CoA <=> Acetoacetyl-CoA. 2 Acetyl-CoA <=> CoA + Acetoacetyl-CoA (R00238, EC 2.3.1.16, 2.3.1.9). Catalysed by acetyl-CoA C-acetyltransferase: I308_102216 (91989074); acetyl-CoA acyltransferase 2: I308_101211 (91988069); acetyl-CoA acyltransferase 1: I308_100066 (91986924), I308_101245 (91988103).
2) Acetoacetyl-CoA + Acetyl-CoA <=> (S)-3-Hydroxy-3-methylglutaryl-CoA. (S)-3-Hydroxy-3-methylglutaryl-CoA + CoA <=> Acetyl-CoA + H2O + Acetoacetyl-CoA (R01978, EC 2.3.3.10). Catalysed by hydroxymethylglutaryl-CoA synthase: I308_102195 (91989053), I308_104221 (91991077).
3) (S)-3-Hydroxy-3-methylglutaryl-CoA <=> (R)-Mevalonate. (R)-Mevalonate + CoA + 2 NADP+ <=> (S)-3-Hydroxy-3-methylglutaryl-CoA + 2 NADPH + 2 H+ (R02082, EC 1.1.1.34). Catalysed by hydroxymethylglutaryl-CoA reductase (NADPH): I308_103529 (91990385).
4) (R)-Mevalonate <=> (R)-5-Phosphomevalonate. Reaction R02245. No gene is listed for this step.
5) (R)-5-Phosphomevalonate <=> (R)-5-Diphosphomevalonate. ATP + (R)-5-Phosphomevalonate <=> ADP + (R)-5-Diphosphomevalonate (R03245, EC 2.7.4.2). Catalysed by phosphomevalonate kinase: I308_106252 (91993107).
6) (R)-5-Diphosphomevalonate <=> Isopentenyl diphosphate. ATP + (R)-5-Diphosphomevalonate <=> ADP + Orthophosphate + Isopentenyl diphosphate + CO2 (R01121, EC 4.1.1.33). Catalysed by diphosphomevalonate decarboxylase: I308_100201 (91987059).
7) Isopentenyl diphosphate <=> Dimethylallyl diphosphate (R01123, EC 5.3.3.2). Catalysed by isopentenyl-diphosphate Delta-isomerase: I308_102717 (91989573).

## Reaction sequence 12 (genes listed for only part of it)
1) L-Glutamyl-tRNA(Glu) <=> (S)-4-Amino-5-oxopentanoate. Reaction R04109. No gene is listed for this step.
2) (S)-4-Amino-5-oxopentanoate <=> 5-Aminolevulinate. Reaction R02272. No gene is listed for this step.
3) 5-Aminolevulinate <=> Porphobilinogen. Reaction R00036 (I308_102596), as in step 2 of reaction sequence 4.
4) Porphobilinogen <=> Hydroxymethylbilane. Reaction R00084 (I308_101899), as in step 3 of reaction sequence 4.
5) Hydroxymethylbilane <=> Uroporphyrinogen III. Reaction R03165 (I308_105251), as in step 4 of reaction sequence 4.
6) Uroporphyrinogen III <=> Precorrin 2. 2 S-Adenosyl-L-methionine + Uroporphyrinogen III <=> 2 S-Adenosyl-L-homocysteine + Precorrin 2 (R03194, EC 2.1.1.107). Catalysed by uroporphyrin-III C-methyltransferase: I308_100008 (91986866).
7) Precorrin 2 <=> Sirohydrochlorin. Precorrin 2 + NAD+ <=> Sirohydrochlorin + NADH + H+ (R03947, EC 1.3.1.76). Catalysed by precorrin-2 dehydrogenase / sirohydrochlorin ferrochelatase: I308_103931 (91990787).
8) Sirohydrochlorin <=> Siroheme. Siroheme + 2 H+ <=> Fe2+ + Sirohydrochlorin (R02864, EC 4.99.1.4). Catalysed by precorrin-2 dehydrogenase / sirohydrochlorin ferrochelatase: I308_103931.

## Reaction sequence 13 (genes listed for only part of it)
1) GTP <=> 2,5-Diamino-6-(5-phospho-D-ribosylamino)pyrimidin-4(3H)-one. GTP + 4 H2O <=> Formate + 2,5-Diamino-6-(5-phospho-D-ribosylamino)pyrimidin-4(3H)-one + 2 Orthophosphate (R00425, EC 3.5.4.25). Catalysed by GTP cyclohydrolase II: I308_101156 (91988014).
2) 2,5-Diamino-6-(5-phospho-D-ribosylamino)pyrimidin-4(3H)-one <=> 5-Amino-6-(5'-phosphoribosylamino)uracil. Reaction R03459. No gene is listed for this step.
3) 5-Amino-6-(5'-phosphoribosylamino)uracil <=> 5-Amino-6-(5'-phospho-D-ribitylamino)uracil. Reaction R03458. No gene is listed for this step.
4) 5-Amino-6-(5'-phospho-D-ribitylamino)uracil <=> 5-Amino-6-(1-D-ribitylamino)uracil. Reaction R07280. No gene is listed for this step.
5) New starting compound: D-Ribulose 5-phosphate <=> L-3,4-Dihydroxybutan-2-one 4-phosphate. D-Ribulose 5-phosphate <=> L-3,4-Dihydroxybutan-2-one 4-phosphate + Formate (R07281, EC 4.1.99.12). Catalysed by 3,4-dihydroxy 2-butanone 4-phosphate synthase: I308_103475 (91990331).
6) 5-Amino-6-(1-D-ribitylamino)uracil + L-3,4-Dihydroxybutan-2-one 4-phosphate <=> 6,7-Dimethyl-8-(D-ribityl)lumazine. 5-Amino-6-(1-D-ribitylamino)uracil + L-3,4-Dihydroxybutan-2-one 4-phosphate <=> 6,7-Dimethyl-8-(D-ribityl)lumazine + 2 H2O + Orthophosphate (R04457, EC 2.5.1.78). Catalysed by 6,7-dimethyl-8-ribityllumazine synthase: I308_103738 (91990594).
7) 6,7-Dimethyl-8-(D-ribityl)lumazine <=> Riboflavin. 2 6,7-Dimethyl-8-(D-ribityl)lumazine <=> Riboflavin + 5-Amino-6-(1-D-ribitylamino)uracil (R00066, EC 2.5.1.9). Catalysed by riboflavin synthase: I308_102303 (91989161).
8) Riboflavin <=> FMN. ATP + Riboflavin <=> ADP + FMN (R00549, EC 2.7.1.26). Catalysed by riboflavin kinase: I308_102272 (91989130).
9) FMN <=> FAD. Reaction R00161. No gene is listed for this step.

## Reaction sequence 14 (genes listed for only part of it)
1) Ammonia <=> L-Glutamine. ATP + L-Glutamate + Ammonia <=> ADP + Orthophosphate + L-Glutamine (R00253, EC 6.3.1.2). Catalysed by glutamine synthetase: I308_101022 (91987880), I308_101279 (91988137).
2) L-Glutamine <=> Carbamoyl phosphate. 2 ATP + L-Glutamine + HCO3- + H2O <=> 2 ADP + Orthophosphate + L-Glutamate + Carbamoyl phosphate (R00575, EC 6.3.5.5). Catalysed by carbamoyl-phosphate synthase large subunit: I308_106149 (91993004); carbamoyl-phosphate synthase small subunit: I308_100291 (91987149); carbamoyl-phosphate synthase / aspartate carbamoyltransferase: I308_101117 (91987975).
3) Carbamoyl phosphate <=> L-Citrulline. Carbamoyl phosphate + L-Ornithine <=> Orthophosphate + L-Citrulline (R01398, EC 2.1.3.3). Catalysed by ornithine carbamoyltransferase: I308_102113 (91988971).
4) L-Citrulline <=> N-(L-Arginino)succinate. ATP + L-Citrulline + L-Aspartate <=> AMP + Diphosphate + N-(L-Arginino)succinate (R01954, EC 6.3.4.5). Catalysed by argininosuccinate synthase: I308_106576 (91993431).
5) N-(L-Arginino)succinate <=> L-Arginine. N-(L-Arginino)succinate <=> Fumarate + L-Arginine (R01086, EC 4.3.2.1). Catalysed by argininosuccinate lyase: I308_102126 (91988984).
6) L-Arginine <=> CO2 + Ammonia. Reaction R13308. No gene is listed for this step.

## Reaction sequence 15 (genes listed for only part of it)
1) L-Valine <=> 3-Methyl-2-oxobutanoic acid. Reaction R01214 (I308_106004, I308_106410), as in step 5 of reaction sequence 2.
2) 3-Methyl-2-oxobutanoic acid <=> 2-Dehydropantoate. Reaction R01226. No gene is listed for this step.
3) 2-Dehydropantoate <=> (R)-Pantoate. (R)-Pantoate + NADP+ <=> 2-Dehydropantoate + NADPH + H+ (R02472, EC 1.1.1.169). Catalysed by 2-dehydropantoate 2-reductase: I308_103772 (91990628), I308_105801 (91992656).
4) New starting compound: L-Aspartate <=> beta-Alanine. L-Aspartate <=> beta-Alanine + CO2 (R00489, EC 4.1.1.15). Catalysed by glutamate decarboxylase: I308_106634 (91993489).
5) (R)-Pantoate + beta-Alanine <=> Pantothenate. ATP + (R)-Pantoate + beta-Alanine <=> AMP + Diphosphate + Pantothenate (R02473, EC 6.3.2.1). Catalysed by pantoate--beta-alanine ligase: I308_105430 (91992285).

## Reaction sequence 16 (genes listed for only part of it)
1) Chorismate <=> Prephenate (R01715, EC 5.4.99.5). Catalysed by chorismate mutase: I308_106185 (91993040).
2) Prephenate <=> Phenylpyruvate. Reaction R01373. No gene is listed for this step.
3) Phenylpyruvate <=> L-Phenylalanine. L-Phenylalanine + 2-Oxoglutarate <=> Phenylpyruvate + L-Glutamate (R00694, EC 2.6.1.1, 2.6.1.5, 2.6.1.57, 2.6.1.9). Catalysed by histidinol-phosphate aminotransferase: I308_101360; aromatic amino acid aminotransferase I / 2-aminoadipate transaminase: I308_101355 (91988213); aspartate aminotransferase, mitochondrial: I308_106171 (91993026), I308_106229 (91993084).

## Further reactions
* Cycloartenol <=> 24-Methylidenecycloartanol. Cycloartenol + S-Adenosyl-L-methionine <=> 24-Methylidenecycloartanol + S-Adenosyl-L-homocysteine (R07481, EC 2.1.1.41). Catalysed by sterol 24-C-methyltransferase: I308_101367.

This pathway is Biosynthesis of secondary metabolites - Cryptococcus tetragattii.
KEGG pathway cteg01110
Class: Pathway map
